Pathway: Metabolic pathways - Pieris rapae (cabbage white) (part 2 of 10)
KEGG pathway prap01100
Organism: Pieris rapae (cabbage white) (Eukaryotes > Animals > Insects > Lepidoptera)
Projected from a reference pathway through KEGG orthologs, so not all of it need apply to this organism.

## Pentose phosphate pathway (Pentose phosphate cycle) (module M00004, complete in this genome)
Step 8: D-Erythrose 4-phosphate + D-Xylulose 5-phosphate <=> D-Fructose 6-phosphate + D-Glyceraldehyde 3-phosphate. D-Fructose 6-phosphate + D-Glyceraldehyde 3-phosphate <=> D-Erythrose 4-phosphate + D-Xylulose 5-phosphate (R01067, EC 2.2.1.1). Catalysed by transketolase: 110995723.
Step 9: D-Fructose 6-phosphate <=> alpha-D-Glucose 6-phosphate. alpha-D-Glucose 6-phosphate <=> D-Fructose 6-phosphate (R13199, EC 5.3.1.9). Catalysed by glucose-6-phosphate isomerase: Pgi (110996817).
Step 10: alpha-D-Glucose 6-phosphate <=> beta-D-Glucose 6-phosphate (R02739, EC 5.1.3.15, 5.3.1.9). Catalysed by glucose-6-phosphate 1-epimerase: 110995565; glucose-6-phosphate isomerase: Pgi.

## Glycolysis (Embden-Meyerhof pathway), glucose => pyruvate (module M00001, complete in this genome)
Step 1: alpha-D-Glucose <=> alpha-D-Glucose 6-phosphate. ATP + alpha-D-Glucose <=> ADP + alpha-D-Glucose 6-phosphate (R01786, EC 2.7.1.1). Catalysed by hexokinase: 110991605, Hex-A (110993177). Alternatively: alpha-D-Glucose + ADP <=> alpha-D-Glucose 6-phosphate + AMP (R09085, EC 2.7.1.147). Catalysed by ADP-dependent glucokinase: 111001851.
Step 2: alpha-D-Glucose 6-phosphate <=> D-Fructose 6-phosphate. Reaction R13199 (Pgi), as in step 9 of module M00004.
Step 3: D-Fructose 6-phosphate <=> D-Fructose 1,6-bisphosphate. ATP + D-Fructose 6-phosphate <=> ADP + D-Fructose 1,6-bisphosphate (R00756, EC 2.7.1.11). Catalysed by 6-phosphofructokinase 1: Pfk (111004100).
Step 4: D-Fructose 1,6-bisphosphate <=> Glycerone phosphate + D-Glyceraldehyde 3-phosphate (R01068, EC 4.1.2.13). Catalysed by fructose-bisphosphate aldolase, class I: Ald1 (110993173), 111004324.
Step 5: Glycerone phosphate <=> D-Glyceraldehyde 3-phosphate. D-Glyceraldehyde 3-phosphate <=> Glycerone phosphate (R01015, EC 5.3.1.1). Catalysed by triosephosphate isomerase (TIM): Tpi (111000899).
Step 6: D-Glyceraldehyde 3-phosphate <=> 3-Phospho-D-glyceroyl phosphate. D-Glyceraldehyde 3-phosphate + Orthophosphate + NAD+ <=> 3-Phospho-D-glyceroyl phosphate + NADH + H+ (R01061, EC 1.2.1.12). Catalysed by glyceraldehyde 3-phosphate dehydrogenase (phosphorylating): 110997728.
Step 7: 3-Phospho-D-glyceroyl phosphate <=> 3-Phospho-D-glycerate. ATP + 3-Phospho-D-glycerate <=> ADP + 3-Phospho-D-glyceroyl phosphate (R01512, EC 2.7.2.3). Catalysed by phosphoglycerate kinase: Pgk (111004303).
Step 8: 3-Phospho-D-glycerate <=> 2-Phospho-D-glycerate. 2-Phospho-D-glycerate <=> 3-Phospho-D-glycerate (R01518, EC 5.4.2.11). Catalysed by 2,3-bisphosphoglycerate-dependent phosphoglycerate mutase: Pglym (111002074).
Step 9: 2-Phospho-D-glycerate <=> Phosphoenolpyruvate. 2-Phospho-D-glycerate <=> Phosphoenolpyruvate + H2O (R00658, EC 4.2.1.11). Catalysed by enolase 1/2/3: Eno (110995142), 110997366.
Step 10: Phosphoenolpyruvate <=> Pyruvate. ATP + Pyruvate <=> ADP + Phosphoenolpyruvate (R00200, EC 2.7.1.40). Catalysed by pyruvate kinase: 110995320, 110997285, 111004164, 111004174.

## De novo purine biosynthesis, PRPP + glutamine => IMP (module M00048, complete in this genome)
Step 1: 5-Phospho-alpha-D-ribose 1-diphosphate + L-Glutamine <=> 5-Phosphoribosylamine. 5-Phosphoribosylamine + Diphosphate + L-Glutamate <=> L-Glutamine + 5-Phospho-alpha-D-ribose 1-diphosphate + H2O (R01072, EC 2.4.2.14). Catalysed by amidophosphoribosyltransferase: 111000677.
Step 2: 5-Phosphoribosylamine <=> 5'-Phosphoribosylglycinamide. ATP + 5-Phosphoribosylamine + Glycine <=> ADP + Orthophosphate + 5'-Phosphoribosylglycinamide (R04144, EC 6.3.4.13). Catalysed by phosphoribosylamine--glycine ligase / phosphoribosylglycinamide formyltransferase / phosphoribosylformylglycinamidine cyclo-ligase: Gart (110993220).
Step 3: 5'-Phosphoribosylglycinamide <=> 5'-Phosphoribosyl-N-formylglycinamide. 10-Formyltetrahydrofolate + 5'-Phosphoribosylglycinamide <=> Tetrahydrofolate + 5'-Phosphoribosyl-N-formylglycinamide (R04325, EC 2.1.2.2). Catalysed by phosphoribosylamine--glycine ligase / phosphoribosylglycinamide formyltransferase / phosphoribosylformylglycinamidine cyclo-ligase: Gart.
Step 4: 5'-Phosphoribosyl-N-formylglycinamide <=> 2-(Formamido)-N1-(5'-phosphoribosyl)acetamidine. ATP + 5'-Phosphoribosyl-N-formylglycinamide + L-Glutamine + H2O <=> ADP + Orthophosphate + 2-(Formamido)-N1-(5'-phosphoribosyl)acetamidine + L-Glutamate (R04463, EC 6.3.5.3). Catalysed by phosphoribosylformylglycinamidine synthase: Pfas (111000407).
Step 5: 2-(Formamido)-N1-(5'-phosphoribosyl)acetamidine <=> Aminoimidazole ribotide. ATP + 2-(Formamido)-N1-(5'-phosphoribosyl)acetamidine <=> ADP + Orthophosphate + Aminoimidazole ribotide (R04208, EC 6.3.3.1). Catalysed by phosphoribosylamine--glycine ligase / phosphoribosylglycinamide formyltransferase / phosphoribosylformylglycinamidine cyclo-ligase: Gart.
Step 6: Aminoimidazole ribotide <=> 5-Carboxyamino-1-(5-phospho-D-ribosyl)imidazole. Reaction R07404. No gene is listed for this step.
Step 7: 5-Carboxyamino-1-(5-phospho-D-ribosyl)imidazole <=> 1-(5-Phospho-D-ribosyl)-5-amino-4-imidazolecarboxylate. Reaction R07405. No gene is listed for this step.
* Alternative to steps 6-7: Aminoimidazole ribotide <=> 1-(5-Phospho-D-ribosyl)-5-amino-4-imidazolecarboxylate. 1-(5-Phospho-D-ribosyl)-5-amino-4-imidazolecarboxylate <=> Aminoimidazole ribotide + CO2 (R04209, EC 4.1.1.21). Catalysed by phosphoribosylaminoimidazole carboxylase / phosphoribosylaminoimidazole-succinocarboxamide synthase: Paics (111000679).
Step 8: 1-(5-Phospho-D-ribosyl)-5-amino-4-imidazolecarboxylate <=> 1-(5'-Phosphoribosyl)-5-amino-4-(N-succinocarboxamide)-imidazole. ATP + 1-(5-Phospho-D-ribosyl)-5-amino-4-imidazolecarboxylate + L-Aspartate <=> ADP + Orthophosphate + 1-(5'-Phosphoribosyl)-5-amino-4-(N-succinocarboxamide)-imidazole (R04591, EC 6.3.2.6). Catalysed by phosphoribosylaminoimidazole carboxylase / phosphoribosylaminoimidazole-succinocarboxamide synthase: Paics.
Step 9: 1-(5'-Phosphoribosyl)-5-amino-4-(N-succinocarboxamide)-imidazole <=> 1-(5'-Phosphoribosyl)-5-amino-4-imidazolecarboxamide. 1-(5'-Phosphoribosyl)-5-amino-4-(N-succinocarboxamide)-imidazole <=> Fumarate + 1-(5'-Phosphoribosyl)-5-amino-4-imidazolecarboxamide (R04559, EC 4.3.2.2). Catalysed by adenylosuccinate lyase: Adsl (111000115).
Step 10: 1-(5'-Phosphoribosyl)-5-amino-4-imidazolecarboxamide <=> 1-(5'-Phosphoribosyl)-5-formamido-4-imidazolecarboxamide. 10-Formyltetrahydrofolate + 1-(5'-Phosphoribosyl)-5-amino-4-imidazolecarboxamide <=> Tetrahydrofolate + 1-(5'-Phosphoribosyl)-5-formamido-4-imidazolecarboxamide (R04560, EC 2.1.2.3). Catalysed by phosphoribosylaminoimidazolecarboxamide formyltransferase / IMP cyclohydrolase: 110999470.
Step 11: 1-(5'-Phosphoribosyl)-5-formamido-4-imidazolecarboxamide <=> IMP. IMP + H2O <=> 1-(5'-Phosphoribosyl)-5-formamido-4-imidazolecarboxamide (R01127, EC 3.5.4.10). Catalysed by phosphoribosylaminoimidazolecarboxamide formyltransferase / IMP cyclohydrolase: 110999470.

## Lysine degradation, lysine => saccharopine => acetoacetyl-CoA (module M00032, complete in this genome)
Step 1: L-Lysine <=> N6-(L-1,3-Dicarboxypropyl)-L-lysine. N6-(L-1,3-Dicarboxypropyl)-L-lysine + NADP+ + H2O <=> L-Lysine + 2-Oxoglutarate + NADPH + H+ (R00716, EC 1.5.1.8). Catalysed by alpha-aminoadipic semialdehyde synthase: LKRSDH (111001125).
Step 2: N6-(L-1,3-Dicarboxypropyl)-L-lysine <=> L-2-Aminoadipate 6-semialdehyde. N6-(L-1,3-Dicarboxypropyl)-L-lysine + NAD+ + H2O <=> L-Glutamate + L-2-Aminoadipate 6-semialdehyde + NADH + H+ (R02313, EC 1.5.1.9). Catalysed by alpha-aminoadipic semialdehyde synthase: LKRSDH.
Step 3: L-2-Aminoadipate 6-semialdehyde <=> L-2-Aminoadipate. L-2-Aminoadipate 6-semialdehyde + NAD+ + H2O <=> L-2-Aminoadipate + NADH + H+ (R03102, EC 1.2.1.31). Catalysed by aldehyde dehydrogenase family 7 member A1: Aldh7A1 (110996914). Alternatively: L-2-Aminoadipate 6-semialdehyde + NADP+ + H2O <=> L-2-Aminoadipate + NADPH + H+ (R03103, EC 1.2.1.31). Catalysed by aldehyde dehydrogenase family 7 member A1: Aldh7A1.
Step 4: L-2-Aminoadipate <=> 2-Oxoadipate. L-2-Aminoadipate + 2-Oxoglutarate <=> 2-Oxoadipate + L-Glutamate (R01939, EC 2.6.1.39). Catalysed by kynurenine/2-aminoadipate aminotransferase: 110992721.
Step 5: 2-Oxoadipate + Enzyme N6-(lipoyl)lysine => [Dihydrolipoyllysine-residue succinyltransferase] S-glutaryldihydrolipoyllysine. 2-Oxoadipate + Enzyme N6-(lipoyl)lysine <=> [Dihydrolipoyllysine-residue succinyltransferase] S-glutaryldihydrolipoyllysine + CO2 (R01940, EC 1.2.4.-). Catalysed by 2-oxoadipate dehydrogenase E1 component: 110995686. Alternatively: 2-Oxoadipate + Thiamin diphosphate <=> 4-Carboxy-1-hydroxybutyryl-ThPP + CO2 (R13166, EC 1.2.4.-). Catalysed by 2-oxoadipate dehydrogenase E1 component: 110995686. Then: 4-Carboxy-1-hydroxybutyryl-ThPP + Enzyme N6-(lipoyl)lysine <=> [Dihydrolipoyllysine-residue succinyltransferase] S-glutaryldihydrolipoyllysine + Thiamin diphosphate (R13167, EC 1.2.4.-). Catalysed by 2-oxoadipate dehydrogenase E1 component: 110995686.
Step 6: [Dihydrolipoyllysine-residue succinyltransferase] S-glutaryldihydrolipoyllysine => Glutaryl-CoA. Glutaryl-CoA + Enzyme N6-(dihydrolipoyl)lysine <=> CoA + [Dihydrolipoyllysine-residue succinyltransferase] S-glutaryldihydrolipoyllysine (R02571, EC 2.3.1.61). Catalysed by 2-oxoglutarate dehydrogenase E2 component (dihydrolipoamide succinyltransferase): 110992011, 111001780.
* Alternative to steps 5-6: 2-Oxoadipate <=> Glutaryl-CoA. 2-Oxoadipate + CoA + NAD+ <=> Glutaryl-CoA + CO2 + NADH + H+ (R01933, EC 1.2.1.-). Catalysed by dihydrolipoyl dehydrogenase: DLDH; 2-oxoglutarate dehydrogenase E2 component (dihydrolipoamide succinyltransferase): 110992011, 111001780; 2-oxoadipate dehydrogenase E1 component: 110995686.
Step 7: New starting compound: Enzyme N6-(dihydrolipoyl)lysine <=> Enzyme N6-(lipoyl)lysine. Reaction R07618 (DLDH), as in step 6 of module M00009.
Step 8: From the product of step 6: Glutaryl-CoA <=> Crotonoyl-CoA. Glutaryl-CoA + Electron-transferring flavoprotein <=> Crotonoyl-CoA + Reduced electron-transferring flavoprotein + CO2 (R02488, EC 1.3.8.6). Catalysed by glutaryl-CoA dehydrogenase: 111003423.
Step 9: Crotonoyl-CoA <=> (S)-3-Hydroxybutanoyl-CoA. Reaction R03026 (Echs1, Mtpalpha), as in step 26 of module M00087.
Step 10: (S)-3-Hydroxybutanoyl-CoA <=> Acetoacetyl-CoA. Reaction R01975 (110999114, 110999115), as in step 27 of module M00087.

## Leucine degradation, leucine => acetoacetate + acetyl-CoA (module M00036, complete in this genome)
Step 1: L-Leucine <=> 4-Methyl-2-oxopentanoate. L-Leucine + 2-Oxoglutarate <=> 4-Methyl-2-oxopentanoate + L-Glutamate (R01090, EC 2.6.1.42). Catalysed by branched-chain amino acid aminotransferase: Bcat (110992860).
Step 2: 4-Methyl-2-oxopentanoate + Enzyme N6-(lipoyl)lysine => [Dihydrolipoyllysine-residue (2-methylpropanoyl)transferase] S-(3-methylbutanoyl)dihydrolipoyllysine. 4-Methyl-2-oxopentanoate + Thiamin diphosphate <=> 3-Methyl-1-hydroxybutyl-ThPP + CO2 (R07601, EC 1.2.4.4). Catalysed by 2-oxoisovalerate dehydrogenase E1 component subunit alpha: BckdhA (110999699); 2-oxoisovalerate dehydrogenase E1 component subunit beta: BckdhB (111002787). Then: 3-Methyl-1-hydroxybutyl-ThPP + Enzyme N6-(lipoyl)lysine <=> [Dihydrolipoyllysine-residue (2-methylpropanoyl)transferase] S-(3-methylbutanoyl)dihydrolipoyllysine + Thiamin diphosphate (R07602, EC 1.2.4.4). Catalysed by 2-oxoisovalerate dehydrogenase E1 component subunit alpha: BckdhA; 2-oxoisovalerate dehydrogenase E1 component subunit beta: BckdhB.
Step 3: [Dihydrolipoyllysine-residue (2-methylpropanoyl)transferase] S-(3-methylbutanoyl)dihydrolipoyllysine <=> 3-Methylbutanoyl-CoA + Enzyme N6-(dihydrolipoyl)lysine. 3-Methylbutanoyl-CoA + Enzyme N6-(dihydrolipoyl)lysine <=> CoA + [Dihydrolipoyllysine-residue (2-methylpropanoyl)transferase] S-(3-methylbutanoyl)dihydrolipoyllysine (R04097, EC 2.3.1.168). Catalysed by 2-oxoisovalerate dehydrogenase E2 component (dihydrolipoyl transacylase): Dbct (110994679).
Step 4: Enzyme N6-(dihydrolipoyl)lysine <=> Enzyme N6-(lipoyl)lysine. Reaction R07618 (DLDH), as in step 6 of module M00009.
Step 5: From the product of step 3: 3-Methylbutanoyl-CoA <=> 3-Methylcrotonyl-CoA. 3-Methylbutanoyl-CoA + FAD <=> 3-Methylcrotonyl-CoA + FADH2 (R04095, EC 1.3.8.4, 1.3.8.7). Catalysed by acyl-CoA dehydrogenase: Mcad; isovaleryl-CoA dehydrogenase: Ivd (110997917).
Step 6: 3-Methylcrotonyl-CoA <=> 3-Methylglutaconyl-CoA. ATP + 3-Methylcrotonyl-CoA + HCO3- <=> ADP + Orthophosphate + 3-Methylglutaconyl-CoA (R04138, EC 6.4.1.4). Catalysed by 3-methylcrotonyl-CoA carboxylase alpha subunit: Mccc1 (111004046); 3-methylcrotonyl-CoA carboxylase beta subunit: Mccc2 (110999931).
Step 7: 3-Methylglutaconyl-CoA <=> (S)-3-Hydroxy-3-methylglutaryl-CoA. (S)-3-Hydroxy-3-methylglutaryl-CoA <=> 3-Methylglutaconyl-CoA + H2O (R02085, EC 4.2.1.18). Catalysed by methylglutaconyl-CoA hydratase: 111002365.
Step 8: (S)-3-Hydroxy-3-methylglutaryl-CoA <=> Acetoacetate. (S)-3-Hydroxy-3-methylglutaryl-CoA <=> Acetyl-CoA + Acetoacetate (R01360, EC 4.1.3.4). Catalysed by hydroxymethylglutaryl-CoA lyase: Hmgc (110994858).

## Gluconeogenesis, oxaloacetate => fructose-6P (module M00003, complete in this genome)
Step 1: Oxaloacetate <=> Phosphoenolpyruvate. GTP + Oxaloacetate <=> GDP + Phosphoenolpyruvate + CO2 (R00431, EC 4.1.1.32). Catalysed by phosphoenolpyruvate carboxykinase (GTP): 110996816. Alternatively: ITP + Oxaloacetate <=> IDP + Phosphoenolpyruvate + CO2 (R00726, EC 4.1.1.32). Catalysed by phosphoenolpyruvate carboxykinase (GTP): 110996816.
Step 2: Phosphoenolpyruvate <=> 2-Phospho-D-glycerate. Reaction R00658 (Eno, 110997366), as in step 9 of module M00001.
Step 3: 2-Phospho-D-glycerate <=> 3-Phospho-D-glycerate. Reaction R01518 (Pglym), as in step 8 of module M00001.
Step 4: 3-Phospho-D-glycerate <=> 3-Phospho-D-glyceroyl phosphate. Reaction R01512 (Pgk), as in step 7 of module M00001.
Step 5: 3-Phospho-D-glyceroyl phosphate <=> D-Glyceraldehyde 3-phosphate. Reaction R01061 (110997728), as in step 6 of module M00001.
Step 6: D-Glyceraldehyde 3-phosphate <=> Glycerone phosphate. Reaction R01015 (Tpi), as in step 5 of module M00001.
Step 7: Glycerone phosphate + D-Glyceraldehyde 3-phosphate <=> D-Fructose 1,6-bisphosphate. Reaction R01068 (Ald1, 111004324), as in step 4 of module M00001.
Step 8: D-Fructose 1,6-bisphosphate <=> D-Fructose 6-phosphate. D-Fructose 1,6-bisphosphate + H2O <=> D-Fructose 6-phosphate + Orthophosphate (R00762, EC 3.1.3.11). Catalysed by fructose-1,6-bisphosphatase I: fbp (111003194).

## Adenine ribonucleotide degradation, AMP => Urate (module M00958, complete in this genome)
Step 1: AMP <=> IMP. AMP + H2O <=> IMP + Ammonia (R00181, EC 3.5.4.6). Catalysed by AMP deaminase: 111003937, 111003939.
Step 2: IMP <=> Inosine. IMP + H2O <=> Inosine + Orthophosphate (R01126, EC 3.1.3.5). Catalysed by 5'-nucleotidase: Nt5b (110993194), 110994172.
Step 3: From the substrate of step 1: AMP <=> Adenosine. AMP + H2O <=> Adenosine + Orthophosphate (R00183, EC 3.1.3.5). Catalysed by 5'-nucleotidase: Nt5b, 110994172.
Step 4: Adenosine <=> Inosine. Adenosine + H2O <=> Inosine + Ammonia (R01560, EC 3.5.4.4). Catalysed by adenosine deaminase CECR1: 110993200, 110993201, 110993332.
Step 5: Inosine <=> Hypoxanthine. Inosine + Orthophosphate <=> Hypoxanthine + alpha-D-Ribose 1-phosphate (R01863, EC 2.4.2.1). Catalysed by purine-nucleoside phosphorylase: 110999801.
Step 6: Hypoxanthine <=> Xanthine. Hypoxanthine + NAD+ + H2O <=> Xanthine + NADH + H+ (R01768, EC 1.17.1.4). Catalysed by xanthine dehydrogenase/oxidase: 110991669, 110991684, 110991702, 110991712, 110992974, 110992986, Xdh2 (110994009), ry (110994024), 111002738, 123689272. Alternatively: Hypoxanthine + Oxygen + H2O <=> Xanthine + Hydrogen peroxide (R01769, EC 1.17.3.2). Catalysed by xanthine dehydrogenase/oxidase: 110991669, 110991684, 110991702, 110991712, 110992974, 110992986, Xdh2, ry, 111002738, 123689272.
Step 7: Xanthine <=> Urate. Xanthine + NAD+ + H2O <=> Urate + NADH + H+ (R02103, EC 1.17.1.4). Catalysed by xanthine dehydrogenase/oxidase: 110991669, 110991684, 110991702, 110991712, 110992974, 110992986, Xdh2, ry, 111002738, 123689272. Alternatively: Xanthine + H2O + Oxygen <=> Urate + Hydrogen peroxide (R02107, EC 1.17.3.2). Catalysed by xanthine dehydrogenase/oxidase: 110991669, 110991684, 110991702, 110991712, 110992974, 110992986, Xdh2, ry, 111002738, 123689272.

## Glucuronate pathway (uronate pathway) (module M00014, complete in this genome)
Step 1: UDP-glucose <=> UDP-glucuronate. UDP-glucose + H2O + 2 NAD+ <=> UDP-glucuronate + 2 NADH + 2 H+ (R00286, EC 1.1.1.22). Catalysed by UDPglucose 6-dehydrogenase: sgl (110995943).
Step 2: UDP-glucuronate <=> beta-D-Glucuronoside. UDP-glucuronate + ROH <=> UDP + beta-D-Glucuronoside (R01383, EC 2.4.1.17). Catalysed by glucuronosyltransferase: UGT47A1 (110993087), 110993567, Ugt2 (110993632), 110995072, 110995626, UGT44A1 (110995909), 110995915, 110995916, 110999237, 110999238, 110999246, 110999362, 110999365, 110999367, 111000249, 111000255, 111000256, 111001681, 111001697, 111003288, 111003289, 111003292, 111003419, 111003420, 111003436, 111003437, 123689113, 123689737, 123689950, 123689984.
Step 3: beta-D-Glucuronoside <=> D-Glucuronate. H2O + beta-D-Glucuronoside <=> D-Glucuronate + Alcohol (R01478, EC 3.2.1.31). Catalysed by beta-glucuronidase: 111000292.
Step 4: D-Glucuronate <=> L-Gulonate. L-Gulonate + NADP+ <=> D-Glucuronate + NADPH + H+ (R01481, EC 1.1.1.2). Catalysed by alcohol dehydrogenase (NADP+): 110993075, 110993101.
Step 5: L-Gulonate <=> 3-Dehydro-L-gulonate. L-Gulonate + NAD+ <=> 3-Dehydro-L-gulonate + NADH + H+ (R02640, EC 1.1.1.45). Catalysed by L-gulonate 3-dehydrogenase: Had1 (110996894).
Step 6: 3-Dehydro-L-gulonate <=> L-Xylulose. Reaction R01905. No gene is listed for this step.
Step 7: L-Xylulose <=> Xylitol. Xylitol + NADP+ <=> L-Xylulose + NADPH + H+ (R01904, EC 1.1.1.10). Catalysed by L-xylulose reductase: 110993549, 110993582, 110993602.
Step 8: Xylitol <=> D-Xylulose. Xylitol + NAD+ <=> D-Xylulose + NADH + H+ (R01896, EC 1.1.1.14). Catalysed by L-iditol 2-dehydrogenase: 111003581, 111003624.
Step 9: D-Xylulose <=> D-Xylulose 5-phosphate. ATP + D-Xylulose <=> ADP + D-Xylulose 5-phosphate (R01639, EC 2.7.1.17). Catalysed by xylulokinase: 110999500.

## beta-Oxidation, peroxisome, VLCFA (module M00861, complete in this genome)
Step 1: (6Z,9Z,12Z,15Z,18Z,21Z)-Tetracosahexaenoyl-CoA => (2E,6Z,9Z,12Z,15Z,18Z,21Z)-Tetracosaheptaenoyl-CoA. (6Z,9Z,12Z,15Z,18Z,21Z)-Tetracosahexaenoyl-CoA + Oxygen <=> (2E,6Z,9Z,12Z,15Z,18Z,21Z)-Tetracosaheptaenoyl-CoA + Hydrogen peroxide (R07934, EC 1.3.3.6). Catalysed by acyl-CoA oxidase: 110997393, Acox3, 111000787, 111000825, 111000831, 111000832.
Step 2: (2E,6Z,9Z,12Z,15Z,18Z,21Z)-Tetracosaheptaenoyl-CoA => (3R,6Z,9Z,12Z,15Z,18Z,21Z)-3-Hydroxytetracosahexaenoyl-CoA. (3R,6Z,9Z,12Z,15Z,18Z,21Z)-3-Hydroxytetracosahexaenoyl-CoA <=> (2E,6Z,9Z,12Z,15Z,18Z,21Z)-Tetracosaheptaenoyl-CoA + H2O (R07935, EC 4.2.1.119). Catalysed by (3R)-3-hydroxyacyl-CoA dehydrogenase / 3a,7a,12a-trihydroxy-5b-cholest-24-enoyl-CoA hydratase / enoyl-CoA hydratase 2: 110991438.
Step 3: (3R,6Z,9Z,12Z,15Z,18Z,21Z)-3-Hydroxytetracosahexaenoyl-CoA => (6Z,9Z,12Z,15Z,18Z,21Z)-3-Oxotetracosahexaenoyl-CoA. (3R,6Z,9Z,12Z,15Z,18Z,21Z)-3-Hydroxytetracosahexaenoyl-CoA + NAD+ <=> (6Z,9Z,12Z,15Z,18Z,21Z)-3-Oxotetracosahexaenoyl-CoA + NADH + H+ (R07936, EC 1.1.1.-). Catalysed by (3R)-3-hydroxyacyl-CoA dehydrogenase / 3a,7a,12a-trihydroxy-5b-cholest-24-enoyl-CoA hydratase / enoyl-CoA hydratase 2: 110991438.
Step 4: (6Z,9Z,12Z,15Z,18Z,21Z)-3-Oxotetracosahexaenoyl-CoA => (4Z,7Z,10Z,13Z,16Z,19Z)-Docosahexaenoyl-CoA. (4Z,7Z,10Z,13Z,16Z,19Z)-Docosahexaenoyl-CoA + Acetyl-CoA <=> CoA + (6Z,9Z,12Z,15Z,18Z,21Z)-3-Oxotetracosahexaenoyl-CoA (R07937, EC 2.3.1.176). Catalysed by sterol carrier protein 2: ScpX (110993930).
Step 5: New starting compound: (6Z,9Z,12Z,15Z,18Z)-Tetracosapentaenoyl-CoA => (2E,6Z,9Z,12Z,15Z,18Z)-Tetracosahexaenoyl-CoA. (6Z,9Z,12Z,15Z,18Z)-Tetracosapentaenoyl-CoA + Oxygen <=> (2E,6Z,9Z,12Z,15Z,18Z)-Tetracosahexaenoyl-CoA + Hydrogen peroxide (R07950, EC 1.3.3.6). Catalysed by acyl-CoA oxidase: 110997393, Acox3, 111000787, 111000825, 111000831, 111000832.
Step 6: (2E,6Z,9Z,12Z,15Z,18Z)-Tetracosahexaenoyl-CoA => (3R,6Z,9Z,12Z,15Z,18Z)-3-Hydroxytetracosapentaenoyl-CoA. (3R,6Z,9Z,12Z,15Z,18Z)-3-Hydroxytetracosapentaenoyl-CoA <=> (2E,6Z,9Z,12Z,15Z,18Z)-Tetracosahexaenoyl-CoA + H2O (R07951, EC 4.2.1.119). Catalysed by (3R)-3-hydroxyacyl-CoA dehydrogenase / 3a,7a,12a-trihydroxy-5b-cholest-24-enoyl-CoA hydratase / enoyl-CoA hydratase 2: 110991438.
Step 7: (3R,6Z,9Z,12Z,15Z,18Z)-3-Hydroxytetracosapentaenoyl-CoA => (6Z,9Z,12Z,15Z,18Z)-3-Oxotetracosapentaenoyl-CoA. (3R,6Z,9Z,12Z,15Z,18Z)-3-Hydroxytetracosapentaenoyl-CoA + NAD+ <=> (6Z,9Z,12Z,15Z,18Z)-3-Oxotetracosapentaenoyl-CoA + NADH + H+ (R07952, EC 1.1.1.-). Catalysed by (3R)-3-hydroxyacyl-CoA dehydrogenase / 3a,7a,12a-trihydroxy-5b-cholest-24-enoyl-CoA hydratase / enoyl-CoA hydratase 2: 110991438.
Step 8: (6Z,9Z,12Z,15Z,18Z)-3-Oxotetracosapentaenoyl-CoA => (4Z,7Z,10Z,13Z,16Z)-Docosapentaenoyl-CoA. (4Z,7Z,10Z,13Z,16Z)-Docosapentaenoyl-CoA + Acetyl-CoA <=> CoA + (6Z,9Z,12Z,15Z,18Z)-3-Oxotetracosapentaenoyl-CoA (R07953, EC 2.3.1.176). Catalysed by sterol carrier protein 2: ScpX.

## Heme biosynthesis, animals and fungi, glycine => heme (module M00868, complete in this genome)
Step 1: Glycine <=> 5-Aminolevulinate. Succinyl-CoA + Glycine <=> 5-Aminolevulinate + CoA + CO2 (R00830, EC 2.3.1.37). Catalysed by 5-aminolevulinate synthase: Alas (111001425).
Step 2: 5-Aminolevulinate <=> Porphobilinogen. 2 5-Aminolevulinate <=> Porphobilinogen + 2 H2O (R00036, EC 4.2.1.24). Catalysed by porphobilinogen synthase: 110991824.
Step 3: Porphobilinogen <=> Hydroxymethylbilane. 4 Porphobilinogen + H2O <=> Hydroxymethylbilane + 4 Ammonia (R00084, EC 2.5.1.61). Catalysed by hydroxymethylbilane synthase: l(3)02640 (110997766).
Step 4: Hydroxymethylbilane <=> Uroporphyrinogen III. Hydroxymethylbilane <=> Uroporphyrinogen III + H2O (R03165, EC 4.2.1.75). Catalysed by uroporphyrinogen-III synthase: Uros1 (110994840).
Step 5: Uroporphyrinogen III <=> Coproporphyrinogen III. Uroporphyrinogen III <=> Coproporphyrinogen III + 4 CO2 (R03197, EC 4.1.1.37). Catalysed by uroporphyrinogen decarboxylase: Urod (110997981).
Step 6: Coproporphyrinogen III <=> Protoporphyrinogen IX. Coproporphyrinogen III + Oxygen <=> Protoporphyrinogen IX + 2 CO2 + 2 H2O (R03220, EC 1.3.3.3). Catalysed by coproporphyrinogen III oxidase: Coprox (110999715).
Step 7: Protoporphyrinogen IX <=> Protoporphyrin. Protoporphyrinogen IX + 3 Oxygen <=> Protoporphyrin + 3 Hydrogen peroxide (R03222, EC 1.3.3.4). Catalysed by protoporphyrinogen/coproporphyrinogen III oxidase: Ppox (111004064).
Step 8: Protoporphyrin <=> Heme. Protoporphyrin + Fe2+ <=> Heme + 2 H+ (R00310, EC 4.98.1.1). Catalysed by protoporphyrin/coproporphyrin ferrochelatase: FeCH (110996000).

## Ubiquinone biosynthesis, eukaryotes, 4-hydroxybenzoate + polyprenyl-PP => ubiquinone (module M00128, complete in this genome)
Step 1: 4-Hydroxybenzoate + all-trans-Polyprenyl diphosphate <=> 4-Hydroxy-3-polyprenylbenzoate. all-trans-Polyprenyl diphosphate + 4-Hydroxybenzoate <=> 4-Hydroxy-3-polyprenylbenzoate + Diphosphate (R05000, EC 2.5.1.39). Catalysed by 4-hydroxybenzoate polyprenyltransferase: Coq2 (111001495).
Step 2: 4-Hydroxy-3-polyprenylbenzoate <=> 3,4-Dihydroxy-5-polyprenylbenzoate. 4-Hydroxy-3-polyprenylbenzoate + 2 Reduced [2Fe-2S] ferredoxin + Oxygen + 2 H+ <=> 3,4-Dihydroxy-5-polyprenylbenzoate + 2 Oxidized [2Fe-2S] ferredoxin + H2O (R08770, EC 1.14.15.45). Catalysed by 4-hydroxy-3-polyprenylbenzoate 5-hydroxylase / 2-methoxy-6-polyprenylphenol 4-hydroxylase: Coq6 (110994061).
Step 3: 3,4-Dihydroxy-5-polyprenylbenzoate <=> 3-Methoxy-4-hydroxy-5-polyprenylbenzoate. 3,4-Dihydroxy-5-polyprenylbenzoate + S-Adenosyl-L-methionine <=> 3-Methoxy-4-hydroxy-5-polyprenylbenzoate + S-Adenosyl-L-homocysteine (R08771, EC 2.1.1.114). Catalysed by polyprenyldihydroxybenzoate methyltransferase / 3-demethylubiquinol 3-O-methyltransferase: 110993192, 110999904, 110999906, 111004477, 111004478.
Step 4: 3-Methoxy-4-hydroxy-5-polyprenylbenzoate <=> 2-Polyprenyl-6-methoxyphenol. 3-Methoxy-4-hydroxy-5-polyprenylbenzoate <=> 2-Polyprenyl-6-methoxyphenol + CO2 (R08772, EC 4.1.1.130). Catalysed by 4-hydroxy-3-methoxy-5-polyprenylbenzoate decarboxylase: Coq4 (110993725).
Step 5: 2-Polyprenyl-6-methoxyphenol <=> 2-Methoxy-6-all-trans-polyprenyl-1,4-benzoquinol. 2-Polyprenyl-6-methoxyphenol + 2 Reduced [2Fe-2S] ferredoxin + Oxygen + 2 H+ <=> 2-Methoxy-6-all-trans-polyprenyl-1,4-benzoquinol + 2 Oxidized [2Fe-2S] ferredoxin + H2O (R13426, EC 1.14.15.46). Catalysed by 4-hydroxy-3-polyprenylbenzoate 5-hydroxylase / 2-methoxy-6-polyprenylphenol 4-hydroxylase: Coq6.
Step 6: 2-Methoxy-6-all-trans-polyprenyl-1,4-benzoquinol <=> 5-Methoxy-2-methyl-3-(all-trans-polyprenyl)benzene-1,4-diol. S-Adenosyl-L-methionine + 2-Methoxy-6-all-trans-polyprenyl-1,4-benzoquinol <=> S-Adenosyl-L-homocysteine + 5-Methoxy-2-methyl-3-(all-trans-polyprenyl)benzene-1,4-diol (R09737, EC 2.1.1.201). Catalysed by 2-methoxy-6-polyprenyl-1,4-benzoquinol methylase: Coq5 (110997088).
Step 7: 5-Methoxy-2-methyl-3-(all-trans-polyprenyl)benzene-1,4-diol => 2-Polyprenyl-3-methyl-6-methoxy-1,4-benzoquinone. Reaction R13456. No gene is listed for this step.
Step 8: 2-Polyprenyl-3-methyl-6-methoxy-1,4-benzoquinone <=> 2-Polyprenyl-3-methyl-5-hydroxy-6-methoxy-1,4-benzoquinone. 2-Polyprenyl-3-methyl-6-methoxy-1,4-benzoquinone + NADH + Oxygen <=> 2-Polyprenyl-3-methyl-5-hydroxy-6-methoxy-1,4-benzoquinone + NAD+ + H2O (R13408, EC 1.14.13.253). Catalysed by 3-demethoxyubiquinone 3-hydroxylase (NADH): Coq7 (110993668).
Step 9: 2-Polyprenyl-3-methyl-5-hydroxy-6-methoxy-1,4-benzoquinone <=> Ubiquinone. 2-Polyprenyl-3-methyl-5-hydroxy-6-methoxy-1,4-benzoquinone + S-Adenosyl-L-methionine <=> Ubiquinone + S-Adenosyl-L-homocysteine (R08781, EC 2.1.1.64). Catalysed by polyprenyldihydroxybenzoate methyltransferase / 3-demethylubiquinol 3-O-methyltransferase: 110993192, 110999904, 110999906, 111004477, 111004478.

## Malonate semialdehyde pathway, propanoyl-CoA => acetyl-CoA (module M00013, complete in this genome)
Step 1: Propanoyl-CoA <=> Propenoyl-CoA. Electron-transferring flavoprotein + Propanoyl-CoA <=> Reduced electron-transferring flavoprotein + Propenoyl-CoA (R04432, EC 1.3.8.1). Catalysed by butyryl-CoA dehydrogenase: Arc42. Alternatively: Propanoyl-CoA + Oxygen <=> Propenoyl-CoA + Hydrogen peroxide (R12356, EC 1.3.3.6). Catalysed by acyl-CoA oxidase: 110997393, Acox3, 111000787, 111000825, 111000831, 111000832.
Step 2: Propenoyl-CoA <=> 3-Hydroxypropionyl-CoA. 3-Hydroxypropionyl-CoA <=> Propenoyl-CoA + H2O (R03045, EC 4.2.1.17). Catalysed by enoyl-CoA hydratase: Echs1; enoyl-CoA hydratase / long-chain 3-hydroxyacyl-CoA dehydrogenase: Mtpalpha.
Step 3: 3-Hydroxypropionyl-CoA <=> 3-Hydroxypropanoate. 3-Hydroxypropanoate + CoA <=> 3-Hydroxypropionyl-CoA + H2O (R03158, EC 3.1.2.4). Catalysed by 3-hydroxyisobutyryl-CoA hydrolase: Hibch (111004073).
Step 4: 3-Hydroxypropanoate <=> 3-Oxopropanoate. 3-Hydroxypropanoate + NAD+ <=> 3-Oxopropanoate + NADH + H+ (R01608, EC 1.1.1.59). Catalysed by 3-hydroxyisobutyrate/3-hydroxypropionate dehydrogenase: hibadh (111001538).
Step 5: 3-Oxopropanoate <=> Acetyl-CoA. 3-Oxopropanoate + CoA + NAD+ <=> Acetyl-CoA + CO2 + NADH + H+ (R00705, EC 1.2.1.18, 1.2.1.27). Catalysed by malonate-semialdehyde dehydrogenase (acetylating) / methylmalonate-semialdehyde dehydrogenase: 110996931. Alternatively: 3-Oxopropanoate + CoA + NADP+ <=> Acetyl-CoA + CO2 + NADPH + H+ (R00706, EC 1.2.1.18). Catalysed by malonate-semialdehyde dehydrogenase (acetylating) / methylmalonate-semialdehyde dehydrogenase: 110996931.

## C5 isoprenoid biosynthesis, mevalonate pathway (module M00095, complete in this genome)
Step 1: Acetyl-CoA <=> Acetoacetyl-CoA. Reaction R00238 (110998281, Acat1, yip2, 111000181, 111000183, Mtpbeta), as in step 28 of module M00087.
Step 2: Acetoacetyl-CoA + Acetyl-CoA <=> (S)-3-Hydroxy-3-methylglutaryl-CoA. (S)-3-Hydroxy-3-methylglutaryl-CoA + CoA <=> Acetyl-CoA + H2O + Acetoacetyl-CoA (R01978, EC 2.3.3.10). Catalysed by hydroxymethylglutaryl-CoA synthase: Hmg-s (110994444).
Step 3: (S)-3-Hydroxy-3-methylglutaryl-CoA <=> (R)-Mevalonate. (R)-Mevalonate + CoA + 2 NADP+ <=> (S)-3-Hydroxy-3-methylglutaryl-CoA + 2 NADPH + 2 H+ (R02082, EC 1.1.1.34). Catalysed by hydroxymethylglutaryl-CoA reductase (NADPH): Hmgcr (110997222).
Step 4: (R)-Mevalonate <=> (R)-5-Phosphomevalonate. ATP + (R)-Mevalonate <=> ADP + (R)-5-Phosphomevalonate (R02245, EC 2.7.1.36). Catalysed by mevalonate kinase: Mk (110996582).
Step 5: (R)-5-Phosphomevalonate <=> (R)-5-Diphosphomevalonate. ATP + (R)-5-Phosphomevalonate <=> ADP + (R)-5-Diphosphomevalonate (R03245, EC 2.7.4.2). Catalysed by phosphomevalonate kinase: Mpk (111003580).
Step 6: (R)-5-Diphosphomevalonate <=> Isopentenyl diphosphate. ATP + (R)-5-Diphosphomevalonate <=> ADP + Orthophosphate + Isopentenyl diphosphate + CO2 (R01121, EC 4.1.1.33). Catalysed by diphosphomevalonate decarboxylase: Mvd (110995429).
Step 7: Isopentenyl diphosphate <=> Dimethylallyl diphosphate (R01123, EC 5.3.3.2). Catalysed by isopentenyl-diphosphate Delta-isomerase: Idi (110994308).

## Purine degradation, xanthine => urea (module M00546, complete in this genome)
Step 1: Xanthine <=> Urate. Reaction R02103 (110991669, 110991684, 110991702, 110991712, 110992974, 110992986, Xdh2, ry, 111002738, 123689272), as in step 7 of module M00958. Alternatively: Reaction R02107 (110991669, 110991684, 110991702, 110991712, 110992974, 110992986, Xdh2, ry, 111002738, 123689272), as in step 7 of module M00958.
